iYY1101 (diCenzo-Lab/011_2023_Soybean_FBA), a genome-scale metabolic model of an organism or community that the file does not name: subsystems with one or two reactions

bja00072 bja00280 bja00310 bja00380 bja00620 bja00630 bja00640 bja00650
- 2 Acetyl-CoA <=> CoA + Acetoacetyl-CoA in the cytoplasm. Acetyl-CoA:acetyl-CoA C-acetyltransferase (EC 2.3.1.9), encoded by bll0226 or bll2936 or bll3949 or bll5335 or bll6176 or bll7400 or bll7819 or blr1159 or blr2427 or blr3724 or blr3924 or blr7806.

bja00290 bja00650
- H+ + 2 Pyruvate => CO2 + (S)-2-Acetolactate in the cytoplasm. pyruvate:pyruvate acetaldehydetransferase (decarboxylating); (S)-2-acetolactate pyruvate-lyase (carboxylating) (EC 2.2.1.6), encoded by (bll2965 or bll6503 or bll6813 or bll7231 or blr4023) and bll6501.

bja00310
- Crotonoyl-CoA + H+ + NADH => NAD+ + Butanoyl-CoA in the cytoplasm. Butanoyl-CoA:(acceptor) 2,3-oxidoreductase; Butanoyl-CoA:NAD+ trans-2-oxidoreductase (EC 1.3.99.2), encoded by bll3855 or bll5455 or blr3448 or blr3955.

bja00473
- L-Alanine <=> D-Alanine in the cytoplasm. alanine racemase (EC 5.1.1.1), encoded by bll4070.
- 2-Oxoglutarate + D-Alanine <=> Pyruvate + D-Glutamate in the cytoplasm. D-Alanine:2-oxoglutarate aminotransferase (EC 2.6.1.21), encoded by bll7596.

bja00030 bja00051
- H2O + beta-D-Fructose 1,6-bisphosphat => H+ + Phosphate + beta-D-Fructose 6-phosphat in the cytoplasm. beta-D-Fructose 1,6-bisphosphate 1-phosphohydrolase (EC 3.1.3.11), encoded by bll2851 or blr2581 or blr4363.
- beta-D-Fructose 1,6-bisphosphat <=> H+ + D-Glyceraldehyde 3-phosphate + Dihydroxyacetone phosphate in the cytoplasm. beta-D-fructose-1,6-bisphosphate D-glyceraldehyde-3-phosphate-lyase (glycerone-phosphate-forming) (EC 4.1.2.13), encoded by bll1520 or bll1521 or bll2851 or blr2584.

bja00471
- H2O + D-Glutamine => NH3 + D-Glutamate in the cytoplasm. D-Glutamine amidohydrolase (EC 3.5.1.2), encoded by bll3935 or bll4798.
- L-Glutamate <=> D-Glutamate in the cytoplasm. glutamate racemase (EC 5.1.1.3), encoded by blr5702.

bja00410 bja00770
- H2O + 5,6-dihydrouracil => H+ + 3-Ureidopropionate in the cytoplasm. 5,6-Dihydrouracil amidohydrolase (EC 3.5.2.2), encoded by blr3295 or blr3333 or blr7615.
- H2O + 2 H+ + 3-Ureidopropionate => CO2 + NH3 + beta-Alanine in the cytoplasm. N-Carbamoyl-beta-alanine amidohydrolase (EC 3.5.1.6), encoded by bll2919 or blr6249.

bja00310 bja00380 bja00650
- (S)-3-Hydroxybutanoyl-CoA <=> H2O + Crotonoyl-CoA in the cytoplasm. (S)-3-Hydroxybutanoyl-CoA hydro-lyase (EC 4.2.1.17, 4.2.1.55), encoded by (bll3036 or blr3445 or blr3956 or blr7268) or (blr1160 or blr2428).
- NAD+ + (S)-3-Hydroxybutanoyl-CoA => H+ + NADH + Acetoacetyl-CoA in the cytoplasm. (S)-3-Hydroxybutanoyl-CoA:NAD+ oxidoreductase (EC 1.1.1.35), encoded by bll7821 or (blr1160 or blr2428).

bja00330 bja00910
- H2O + NAD+ + L-Glutamate <=> H+ + NADH + 2-Oxoglutarate + NH3 in the cytoplasm. L-Glutamate:NAD+ oxidoreductase (deaminating) (EC 1.4.1.2), encoded by blr7995.
- L-Glutamate + ATP + NH3 => H+ + Phosphate + ADP + L-Glutamine in the cytoplasm. L-Glutamate:ammonia ligase (ADP-forming) (EC 6.3.1.2), encoded by bll1069 or blr2084 or blr4169 or blr4835 or blr4949.

bja00670 bja00680
- H2O + Glycine + 5,10-Methylenetetrahydrofolate <=> 5,6,7,8-Tetrahydrofolate + L-Serine in the cytoplasm. 5,10-Methylenetetrahydrofolate:glycine hydroxymethyltransferase (EC 2.1.2.1), encoded by bll5033.

bja00330 bja00471 bja00910
- H2O + L-Glutamine => L-Glutamate + NH3 in the cytoplasm. L-Glutamine amidohydrolase (EC 3.5.1.2), encoded by bll3935 or bll4798.

bja00630 bja00680
- H+ + NADH + Hydroxypyruvate <=> NAD+ + (R)-Glycerate in the cytoplasm. D-Glycerate:NAD+ 2-oxidoreductase (EC 1.1.1.26, 1.1.1.29, 1.1.1.81), encoded by (bll6710 or blr7172) or blr7830.

bja00280 bja00650
- (S)-3-Hydroxy-3-methylglutaryl-CoA <=> H+ + Acetyl-CoA + Acetoacetate in the cytoplasm. (S)-3-hydroxy-3-methylglutaryl-CoA acetoacetate-lyase (acetyl-CoA-forming) (EC 4.1.3.4), encoded by bll6364 or blr0698 or blr4422.

bja00620 bja00630 bja00680 bja00710
- NAD+ + L-Malate <=> H+ + NADH + Oxaloacetate in the cytoplasm. (S)-malate:NAD+ oxidoreductase (EC 1.1.1.37), encoded by bll0456.

bja00630 bja00640
- (R)-Methylmalonyl-CoA <=> H+ + Succinyl-CoA in the cytoplasm. (R)-Methylmalonyl-CoA CoA-carbonylmutase (EC 5.4.99.2), encoded by bll3054 or bll3056.
- ATP + Propanoyl-CoA + Bicarbonate => H+ + Phosphate + ADP + (S)-Methylmalonyl-CoA in the cytoplasm. Propanoyl-CoA:carbon-dioxide ligase (ADP-forming) (EC 6.4.1.3), encoded by bll5267 and bll5356.

bja00720
- 2 H+ + NADH + 5,10-Methylenetetrahydrofolate => NAD+ + 5-Methyltetrahydrofolate in the cytoplasm. 5-methyltetrahydrofolate:NAD+ oxidoreductase (EC 1.5.1.20), encoded by bll1419.

bja00030 bja00051 bja00680
- ATP + beta-D-Fructose 6-phosphat => ADP + beta-D-Fructose 1,6-bisphosphat in the cytoplasm. ATP:D-fructose-6-phosphate 1-phosphotransferase (EC 2.7.1.11), encoded by bll2850 or blr4659.

bja00030 bja00500 bja00520
- alpha-D-Glucose 6-phosphat <=> beta-D-Fructose 6-phosphat in the cytoplasm. alpha-D-Glucose 6-phosphate ketol-isomerase (EC 5.3.1.9), encoded by blr6758.

bja00680 bja00710 bja00720
- H2O + CO2 + Phosphoenolpyruvate => H+ + Phosphate + Oxaloacetate in the cytoplasm. phosphate:oxaloacetate carboxy-lyase (adding phosphate;phosphoenolpyruvate-forming); Orthophosphate:oxaloacetate carboxyl-lyase (phosphorylating) (EC 4.1.1.31), encoded by blr2955.

bja00020 bja00620 bja00710
- ATP + Oxaloacetate => CO2 + ADP + Phosphoenolpyruvate in the cytoplasm. ATP:oxaloacetate carboxy-lyase (transphosphorylating;phosphoenolpyruvate-forming) (EC 4.1.1.49), encoded by bll8141.

bja00230 bja00620 bja00710
- Pyruvate + ATP => H+ + ADP + Phosphoenolpyruvate in the cytoplasm. ATP:pyruvate 2-O-phosphotransferase (EC 2.7.1.40), encoded by blr7138.

bja00040 bja00710
- D-Ribulose 5-phosphate <=> D-Xylulose 5-phosphate in the cytoplasm. D-Ribulose-5-phosphate 3-epimerase (EC 5.1.3.1), encoded by blr2588 or blr5680.

bja00350 bja00650
- H2O + NAD+ + Succinic semialdehyde => 2 H+ + NADH + Succinate in the cytoplasm. Succinate-semialdehyde:NAD+ oxidoreductase (EC 1.2.1.16), encoded by bll3998 or blr0807.
- H2O + NADP+ + Succinic semialdehyde => 2 H+ + NADPH + Succinate in the cytoplasm. Succinate-semialdehyde:NADP+ oxidoreductase (EC 1.2.1.16), encoded by bll3998 or blr0807.

bja00430
- O2 + 2-Oxoglutarate + Taurine => H+ + CO2 + Sulfite + Succinate + Aminoacetaldehyde in the cytoplasm. Taurine, 2-oxoglutarate:O2 oxidoreductase (sulfite-forming) (EC 1.14.11.17), encoded by bll2125 or blr0937.

bja00051 bja00710
- D-Glyceraldehyde 3-phosphate <=> H+ + Dihydroxyacetone phosphate in the cytoplasm. D-glyceraldehyde-3-phosphate aldose-ketose-isomerase (EC 5.3.1.1), encoded by bll4807.

bja00290 bja00770
- 2-Oxoglutarate + L-Valine <=> L-Glutamate + 3-Methyl-2-oxobutanoate in the cytoplasm. L-Valine:2-oxoglutarate aminotransferase (EC 2.6.1.42), encoded by bll0229 or bll6278 or bll7459.